One subsystem of Lactobacillus acidophilus strain ATCC 53544 (Tjmoutinho/Lactobacillus), a genome-scale metabolic model of Lactobacillus acidophilus: 5 reactions and 2 genes.
The model file names no subsystems; reactions are grouped by the subsystem or pathway that their identifiers have in BiGG, VMH, KEGG or MetaCyc, so a group may be only a fragment of its pathway.

1. 5-Hydroxykynurenamine decarboxy-lyase, EC 4.1.1.28
   CO2 + 5-Hydroxykynurenamine <=> H+ + 5-Hydroxykynurenine  (cytosol)
   Genes: 1579__SBML_DOTQSBML_DOT__peg_._1392

2. L-Tryptophan decarboxy-lyase, EC 4.1.1.105, 4.1.1.28
   L-Tryptophan + H+ => CO2 + Tryptamine  (cytosol)
   Genes: 1579__SBML_DOTQSBML_DOT__peg_._1392

3. rxn03366, EC 1.2.1.-
   H2O + NADP + 5-(2'-Formylethyl)-4,6-dihydroxypicolinate <=> NADPH + 2 H+ + 5-(2'-Carboxyethyl)-4,6-dihydroxypicolinate  (cytosol)
   Genes: 1579__SBML_DOTQSBML_DOT__peg_._1162

4. rxn03365, EC 1.2.1.-
   H2O + NAD + 5-(2'-Formylethyl)-4,6-dihydroxypicolinate <=> NADH + 2 H+ + 5-(2'-Carboxyethyl)-4,6-dihydroxypicolinate  (cytosol)
   Genes: 1579__SBML_DOTQSBML_DOT__peg_._1162

5. 5-Hydroxy-L-tryptophan decarboxy-lyase, EC 4.1.1.28
   H+ + 5-Hydroxy-L-tryptophan <=> CO2 + Serotonin  (cytosol)
   Genes: 1579__SBML_DOTQSBML_DOT__peg_._1392

Subsystem: Tryptophan metabolism